Pathway: Metabolic pathways - Thermocoleostomius sinensis (part 3 of 7)
KEGG pathway tsin01100
Organism: Thermocoleostomius sinensis (Prokaryotes > Bacteria > Cyanobacteriota > Thermocoleostomius)
The steps and any description are KEGG's general ones. This genome's genes are matched to them by orthology.

Proline degradation, proline => glutamate (module M00970, complete in this genome)
3. L-Glutamate 5-semialdehyde <=> L-Glutamate. L-Glutamate 5-semialdehyde + NADP+ + H2O <=> L-Glutamate + NADPH + H+ (R13148, EC 1.2.1.88). Catalysed by RHH-type transcriptional regulator, proline utilization regulon repressor / proline dehydrogenase / delta 1-pyrroline-5-carboxylate dehydrogenase: pruA.

GDP-L-Fuc biosynthesis, GDP-Man => GDP-L-Fuc (module M01016, complete in this genome)
1. GDP-mannose <=> GDP-4-dehydro-6-deoxy-D-mannose. GDP-mannose <=> GDP-4-dehydro-6-deoxy-D-mannose + H2O (R00888, EC 4.2.1.47). Catalysed by GDPmannose 4,6-dehydratase: gmd (OXH18_17550), OXH18_23865.
2. GDP-4-dehydro-6-deoxy-D-mannose <=> GDP-L-fucose. GDP-L-fucose + NADP+ <=> GDP-4-dehydro-6-deoxy-D-mannose + NADPH + H+ (R05692, EC 1.1.1.271). Catalysed by GDP-L-fucose synthase: OXH18_17545.

UDP-GlcA/GalA biosynthesis, UDP-Glc => UDP-GlcA => UDP-GalA (module M00999, complete in this genome)
1. UDP-glucose <=> UDP-glucuronate. UDP-glucose + H2O + 2 NAD+ <=> UDP-glucuronate + 2 NADH + 2 H+ (R00286, EC 1.1.1.22). Catalysed by UDPglucose 6-dehydrogenase: OXH18_05795.
2. UDP-glucuronate <=> UDP-D-galacturonate (R01385, EC 5.1.3.6). Catalysed by UDP-glucuronate 4-epimerase: OXH18_12935, OXH18_16185.

beta-Oxidation (module M00087, partly present)
1. Palmitoyl-CoA <=> trans-Hexadec-2-enoyl-CoA. Palmitoyl-CoA + FAD <=> trans-Hexadec-2-enoyl-CoA + FADH2 (R01279, EC 1.3.99.-). Catalysed by acyl-CoA dehydrogenase: OXH18_18235.
2. trans-Hexadec-2-enoyl-CoA <=> (S)-3-Hydroxyhexadecanoyl-CoA. Reaction R04738. No gene is listed for this step.
3. (S)-3-Hydroxyhexadecanoyl-CoA <=> 3-Oxopalmitoyl-CoA. (S)-3-Hydroxyhexadecanoyl-CoA + NAD+ <=> 3-Oxopalmitoyl-CoA + NADH + H+ (R04737, EC 1.1.1.35). Catalysed by 3-hydroxyacyl-CoA dehydrogenase: OXH18_18225.
4. 3-Oxopalmitoyl-CoA <=> Tetradecanoyl-CoA + Acetyl-CoA. Tetradecanoyl-CoA + Acetyl-CoA <=> CoA + 3-Oxopalmitoyl-CoA (R03991, EC 2.3.1.16). Catalysed by acetyl-CoA acyltransferase: OXH18_18230.
5. Tetradecanoyl-CoA <=> trans-Tetradec-2-enoyl-CoA. Tetradecanoyl-CoA + FAD <=> trans-Tetradec-2-enoyl-CoA + FADH2 (R03990, EC 1.3.99.-). Catalysed by acyl-CoA dehydrogenase: OXH18_18235.
6. trans-Tetradec-2-enoyl-CoA <=> (S)-3-Hydroxytetradecanoyl-CoA. Reaction R04740. No gene is listed for this step.
7. (S)-3-Hydroxytetradecanoyl-CoA <=> 3-Oxotetradecanoyl-CoA. (S)-3-Hydroxytetradecanoyl-CoA + NAD+ <=> 3-Oxotetradecanoyl-CoA + NADH (R04739, EC 1.1.1.35). Catalysed by 3-hydroxyacyl-CoA dehydrogenase: OXH18_18225.
8. 3-Oxotetradecanoyl-CoA <=> Lauroyl-CoA + Acetyl-CoA. Lauroyl-CoA + Acetyl-CoA <=> CoA + 3-Oxotetradecanoyl-CoA (R03858, EC 2.3.1.16). Catalysed by acetyl-CoA acyltransferase: OXH18_18230.
9. Lauroyl-CoA <=> 2-trans-Dodecenoyl-CoA. Lauroyl-CoA + FAD <=> 2-trans-Dodecenoyl-CoA + FADH2 (R03857, EC 1.3.99.-). Catalysed by acyl-CoA dehydrogenase: OXH18_18235.
10. 2-trans-Dodecenoyl-CoA <=> (S)-3-Hydroxydodecanoyl-CoA. Reaction R04170. No gene is listed for this step.
11. (S)-3-Hydroxydodecanoyl-CoA <=> 3-Oxododecanoyl-CoA. (S)-3-Hydroxydodecanoyl-CoA + NAD+ <=> 3-Oxododecanoyl-CoA + NADH + H+ (R04741, EC 1.1.1.35). Catalysed by 3-hydroxyacyl-CoA dehydrogenase: OXH18_18225.
12. 3-Oxododecanoyl-CoA <=> Decanoyl-CoA + Acetyl-CoA. Decanoyl-CoA + Acetyl-CoA <=> CoA + 3-Oxododecanoyl-CoA (R04742, EC 2.3.1.16). Catalysed by acetyl-CoA acyltransferase: OXH18_18230.
13. Decanoyl-CoA <=> trans-Dec-2-enoyl-CoA. Decanoyl-CoA + FAD <=> trans-Dec-2-enoyl-CoA + FADH2 (R04754, EC 1.3.99.-). Catalysed by acyl-CoA dehydrogenase: OXH18_18235.
14. trans-Dec-2-enoyl-CoA <=> (S)-Hydroxydecanoyl-CoA. Reaction R04744. No gene is listed for this step.
15. (S)-Hydroxydecanoyl-CoA <=> 3-Oxodecanoyl-CoA. (S)-Hydroxydecanoyl-CoA + NAD+ <=> 3-Oxodecanoyl-CoA + NADH + H+ (R04743, EC 1.1.1.35). Catalysed by 3-hydroxyacyl-CoA dehydrogenase: OXH18_18225.
16. 3-Oxodecanoyl-CoA <=> Octanoyl-CoA + Acetyl-CoA. Octanoyl-CoA + Acetyl-CoA <=> CoA + 3-Oxodecanoyl-CoA (R03778, EC 2.3.1.16). Catalysed by acetyl-CoA acyltransferase: OXH18_18230.
17. Octanoyl-CoA <=> trans-Oct-2-enoyl-CoA. Octanoyl-CoA + FAD <=> trans-Oct-2-enoyl-CoA + FADH2 (R03777, EC 1.3.99.-). Catalysed by acyl-CoA dehydrogenase: OXH18_18235.
18. trans-Oct-2-enoyl-CoA <=> (S)-3-Hydroxyoctanoyl-CoA. Reaction R04746. No gene is listed for this step.
19. (S)-3-Hydroxyoctanoyl-CoA <=> 3-Oxooctanoyl-CoA. (S)-3-Hydroxyoctanoyl-CoA + NAD+ <=> 3-Oxooctanoyl-CoA + NADH + H+ (R04745, EC 1.1.1.35). Catalysed by 3-hydroxyacyl-CoA dehydrogenase: OXH18_18225.
20. 3-Oxooctanoyl-CoA <=> Hexanoyl-CoA + Acetyl-CoA. Hexanoyl-CoA + Acetyl-CoA <=> CoA + 3-Oxooctanoyl-CoA (R04747, EC 2.3.1.16). Catalysed by acetyl-CoA acyltransferase: OXH18_18230.
21. Hexanoyl-CoA <=> trans-Hex-2-enoyl-CoA. Hexanoyl-CoA + FAD <=> trans-Hex-2-enoyl-CoA + FADH2 (R04751, EC 1.3.99.-). Catalysed by acyl-CoA dehydrogenase: OXH18_18235.
22. trans-Hex-2-enoyl-CoA <=> (S)-Hydroxyhexanoyl-CoA. Reaction R04749. No gene is listed for this step.
23. (S)-Hydroxyhexanoyl-CoA <=> 3-Oxohexanoyl-CoA. (S)-Hydroxyhexanoyl-CoA + NAD+ <=> 3-Oxohexanoyl-CoA + NADH + H+ (R04748, EC 1.1.1.35). Catalysed by 3-hydroxyacyl-CoA dehydrogenase: OXH18_18225.
24. 3-Oxohexanoyl-CoA <=> Butanoyl-CoA + Acetyl-CoA. Acetyl-CoA + Butanoyl-CoA <=> CoA + 3-Oxohexanoyl-CoA (R01177, EC 2.3.1.16, 2.3.1.9). Catalysed by acetyl-CoA C-acetyltransferase: OXH18_08795; acetyl-CoA acyltransferase: OXH18_18230.
25. Butanoyl-CoA <=> Crotonoyl-CoA. Butanoyl-CoA + FAD <=> FADH2 + Crotonoyl-CoA (R01175, EC 1.3.99.-). Catalysed by acyl-CoA dehydrogenase: OXH18_18235.
26. Crotonoyl-CoA <=> (S)-3-Hydroxybutanoyl-CoA. Reaction R03026. No gene is listed for this step.
27. (S)-3-Hydroxybutanoyl-CoA <=> Acetoacetyl-CoA. (S)-3-Hydroxybutanoyl-CoA + NAD+ <=> Acetoacetyl-CoA + NADH + H+ (R01975, EC 1.1.1.35). Catalysed by 3-hydroxyacyl-CoA dehydrogenase: OXH18_18225.
28. Acetoacetyl-CoA <=> Acetyl-CoA. 2 Acetyl-CoA <=> CoA + Acetoacetyl-CoA (R00238, EC 2.3.1.16, 2.3.1.9). Catalysed by acetyl-CoA C-acetyltransferase: OXH18_08795; acetyl-CoA acyltransferase: OXH18_18230.

Citrate cycle (TCA cycle, Krebs cycle) (module M00009, partly present)
1. Acetyl-CoA + Oxaloacetate <=> Citrate. Reaction R00351 (OXH18_02390), as in step 1 of module M00010.
2. Citrate <=> Isocitrate. Reaction R01325 (OXH18_17120, acnB), as in step 2 of module M00010. Then: Reaction R01900 (OXH18_17120, acnB), as in step 2 of module M00010. Alternatively: Reaction R01324 (OXH18_17120, acnB), as in step 2 of module M00010.
3. Isocitrate <=> 2-Oxoglutarate. Reaction R01899 (OXH18_00650, OXH18_00655), as in step 3 of module M00010. Then: Reaction R00268 (OXH18_00650, OXH18_00655), as in step 3 of module M00010. Alternatively: Reaction R00267 (OXH18_00650, OXH18_00655), as in step 3 of module M00010.
4. 2-Oxoglutarate + Enzyme N6-(lipoyl)lysine => [Dihydrolipoyllysine-residue succinyltransferase] S-succinyldihydrolipoyllysine. Reaction R00621 then R03316 or R01700. No gene is listed for this step.
5. [Dihydrolipoyllysine-residue succinyltransferase] S-succinyldihydrolipoyllysine => Succinyl-CoA + Enzyme N6-(dihydrolipoyl)lysine. Reaction R02570. No gene is listed for this step.
6. Enzyme N6-(dihydrolipoyl)lysine <=> Enzyme N6-(lipoyl)lysine. Enzyme N6-(dihydrolipoyl)lysine + NAD+ <=> Enzyme N6-(lipoyl)lysine + NADH + H+ (R07618, EC 1.8.1.4). Catalysed by dihydrolipoyl dehydrogenase: lpdA.
7. Succinyl-CoA <=> Succinate. ATP + Succinate + CoA <=> ADP + Orthophosphate + Succinyl-CoA (R00405, EC 6.2.1.5). Catalysed by succinyl-CoA synthetase alpha subunit: OXH18_04605; succinyl-CoA synthetase beta subunit: OXH18_04600.
8. Succinate <=> Fumarate. Quinone + Succinate <=> Hydroquinone + Fumarate (R02164, EC 1.3.5.1). Catalysed by succinate dehydrogenase flavoprotein subunit: OXH18_17785; succinate dehydrogenase iron-sulfur subunit: OXH18_18160; succinate dehydrogenase cytochrome b subunit: OXH18_09515.
9. Fumarate <=> (S)-Malate. (S)-Malate <=> Fumarate + H2O (R01082, EC 4.2.1.2). Catalysed by fumarate hydratase, class II: fumC (OXH18_11130).
10. (S)-Malate <=> Oxaloacetate. Reaction R00342 (mdh), as in step 2 of module M00168. Alternatively: (S)-Malate + Quinone <=> Oxaloacetate + Hydroquinone (R00361, EC 1.1.5.4). Catalysed by malate dehydrogenase (quinone): OXH18_10445.

Cobalamin biosynthesis, anaerobic, uroporphyrinogen III => sirohydrochlorin => cobyrinate a,c-diamide (module M00924, partly present)
1. Uroporphyrinogen III <=> Precorrin 2. 2 S-Adenosyl-L-methionine + Uroporphyrinogen III <=> 2 S-Adenosyl-L-homocysteine + Precorrin 2 (R03194, EC 2.1.1.107). Catalysed by uroporphyrin-III C-methyltransferase: cobA (OXH18_16930); uroporphyrinogen III methyltransferase / synthase: cobA.
2. Precorrin 2 <=> Sirohydrochlorin. Reaction R03947. No gene is listed for this step.
3. Sirohydrochlorin <=> Cobalt-sirohydrochlorin. Sirohydrochlorin + Cobalt ion <=> Cobalt-sirohydrochlorin + 2 H+ (R05807, EC 4.99.1.3). Catalysed by sirohydrochlorin cobaltochelatase: OXH18_16925, OXH18_20380.
4. Cobalt-sirohydrochlorin <=> Cobalt-factor III. Cobalt-sirohydrochlorin + S-Adenosyl-L-methionine <=> Cobalt-factor III + S-Adenosyl-L-homocysteine (R05808, EC 2.1.1.151). Catalysed by precorrin-2/cobalt-factor-2 C20-methyltransferase: OXH18_21965.
5. Cobalt-factor III <=> Cobalt-precorrin 4. S-Adenosyl-L-methionine + Cobalt-factor III + Reduced acceptor <=> S-Adenosyl-L-homocysteine + Cobalt-precorrin 4 + Acceptor (R11580, EC 2.1.1.272). Catalysed by cobalt-precorrin 5A hydrolase / cobalt-factor III methyltransferase / precorrin-3B C17-methyltransferase: cobJ (OXH18_06250).
6. Cobalt-precorrin 4 <=> Cobalt-precorrin 5A. Cobalt-precorrin 4 + S-Adenosyl-L-methionine <=> Cobalt-precorrin 5A + S-Adenosyl-L-homocysteine (R05810, EC 2.1.1.271). Catalysed by precorrin-4/cobalt-precorrin-4 C11-methyltransferase: cobM (OXH18_10480).
7. Cobalt-precorrin 5A <=> Cobalt-precorrin 5B. Cobalt-precorrin 5A + H2O <=> Cobalt-precorrin 5B + Acetaldehyde (R07772, EC 3.7.1.12). Catalysed by cobalt-precorrin 5A hydrolase / cobalt-factor III methyltransferase / precorrin-3B C17-methyltransferase: cobJ.
8. Cobalt-precorrin 5B <=> Cobalt-precorrin 6. Cobalt-precorrin 5B + S-Adenosyl-L-methionine <=> Cobalt-precorrin 6 + S-Adenosyl-L-homocysteine (R07773, EC 2.1.1.195). Catalysed by cobalt-precorrin-5B (C1)-methyltransferase: cbiD (OXH18_14335).
9. Cobalt-precorrin 6 <=> Cobalt-dihydro-precorrin 6. Cobalt-precorrin 6 + NADH + H+ <=> Cobalt-dihydro-precorrin 6 + NAD+ (R05812, EC 1.3.1.106). Catalysed by precorrin-6A/cobalt-precorrin-6A reductase: OXH18_23545.
10. Cobalt-dihydro-precorrin 6 <=> Cobalt-precorrin 7. Cobalt-dihydro-precorrin 6 + S-Adenosyl-L-methionine <=> Cobalt-precorrin 7 + S-Adenosyl-L-homocysteine + CO2 (R07774, EC 2.1.1.196). Catalysed by precorrin-6B C5,15-methyltransferase / cobalt-precorrin-6B C5,C15-methyltransferase: cbiE (OXH18_18145); cobalt-precorrin-6B (C15)-methyltransferase: cbiT (OXH18_18770).
11. Cobalt-precorrin 7 <=> Cobalt-precorrin 8. Cobalt-precorrin 7 + S-Adenosyl-L-methionine <=> Cobalt-precorrin 8 + S-Adenosyl-L-homocysteine (R07775, EC 2.1.1.289). Catalysed by precorrin-6B C5,15-methyltransferase / cobalt-precorrin-6B C5,C15-methyltransferase: cbiE.
12. Cobalt-precorrin 8 <=> Cobyrinate (R05814, EC 5.4.99.60). Catalysed by precorrin-8X/cobalt-precorrin-8 methylmutase: OXH18_08950, OXH18_13080.
13. Cobyrinate <=> Cob(II)yrinate a,c diamide. Cobyrinate + 2 L-Glutamine + 2 ATP + 2 H2O <=> Cob(II)yrinate a,c diamide + 2 L-Glutamate + 2 ADP + 2 Orthophosphate (R05815, EC 6.3.5.11). Catalysed by cobyrinic acid a,c-diamide synthase: OXH18_21195.

Tetrahydrofolate biosynthesis, GTP => THF (module M00126, partly present)
1. GTP <=> Formamidopyrimidine nucleoside triphosphate. GTP + H2O <=> Formamidopyrimidine nucleoside triphosphate (R00428, EC 3.5.4.16). Catalysed by GTP cyclohydrolase IA: folE (OXH18_07685).
2. Formamidopyrimidine nucleoside triphosphate <=> 2,5-Diaminopyrimidine nucleoside triphosphate. Formamidopyrimidine nucleoside triphosphate + H2O <=> 2,5-Diaminopyrimidine nucleoside triphosphate + Formate (R05046, EC 3.5.4.16). Catalysed by GTP cyclohydrolase IA: folE.
3. 2,5-Diaminopyrimidine nucleoside triphosphate <=> 2,5-Diamino-6-(5'-triphosphoryl-3',4'-trihydroxy-2'-oxopentyl)-amino-4-oxopyrimidine (R05048, EC 3.5.4.16). Catalysed by GTP cyclohydrolase IA: folE.
4. 2,5-Diamino-6-(5'-triphosphoryl-3',4'-trihydroxy-2'-oxopentyl)-amino-4-oxopyrimidine <=> 7,8-Dihydroneopterin 3'-triphosphate. 7,8-Dihydroneopterin 3'-triphosphate + H2O <=> 2,5-Diamino-6-(5'-triphosphoryl-3',4'-trihydroxy-2'-oxopentyl)-amino-4-oxopyrimidine (R04639, EC 3.5.4.16). Catalysed by GTP cyclohydrolase IA: folE.
5. 7,8-Dihydroneopterin 3'-triphosphate <=> Dihydroneopterin phosphate. Reaction R04638. No gene is listed for this step.
6. Dihydroneopterin phosphate <=> 7,8-Dihydroneopterin. Reaction R04621. No gene is listed for this step.
  Alternative to steps 5-6: 7,8-Dihydroneopterin 3'-triphosphate <=> 7,8-Dihydroneopterin. 7,8-Dihydroneopterin 3'-triphosphate + 3 H2O <=> 7,8-Dihydroneopterin + 3 Orthophosphate (R04620, EC 3.1.3.1). Catalysed by alkaline phosphatase: OXH18_03425.
7. 7,8-Dihydroneopterin <=> 6-(Hydroxymethyl)-7,8-dihydropterin. 7,8-Dihydroneopterin <=> Glycolaldehyde + 6-(Hydroxymethyl)-7,8-dihydropterin (R03504, EC 4.1.2.25). Catalysed by 7,8-dihydroneopterin aldolase/epimerase/oxygenase: folB (OXH18_06355).
8. 6-(Hydroxymethyl)-7,8-dihydropterin <=> 6-Hydroxymethyl-7,8-dihydropterin diphosphate. ATP + 6-(Hydroxymethyl)-7,8-dihydropterin <=> AMP + 6-Hydroxymethyl-7,8-dihydropterin diphosphate (R03503, EC 2.7.6.3). Catalysed by 2-amino-4-hydroxy-6-hydroxymethyldihydropteridine diphosphokinase: folK (OXH18_19735).
9. From the product of step 7: 6-(Hydroxymethyl)-7,8-dihydropterin <=> Dihydropteroate. 6-(Hydroxymethyl)-7,8-dihydropterin + 4-Aminobenzoate <=> Dihydropteroate + H2O (R03066, EC 2.5.1.15). Catalysed by dihydropteroate synthase: folP (OXH18_14365).
10. From the product of step 8: 6-Hydroxymethyl-7,8-dihydropterin diphosphate <=> Dihydropteroate. 6-Hydroxymethyl-7,8-dihydropterin diphosphate + 4-Aminobenzoate <=> Diphosphate + Dihydropteroate (R03067, EC 2.5.1.15). Catalysed by dihydropteroate synthase: folP.
11. Dihydropteroate <=> Dihydrofolate. ATP + Dihydropteroate + L-Glutamate <=> ADP + Orthophosphate + Dihydrofolate (R02237, EC 6.3.2.12, 6.3.2.17). Catalysed by dihydrofolate synthase / folylpolyglutamate synthase: OXH18_17380.
12. Dihydrofolate <=> Tetrahydrofolate. Reaction R00936 or R00939. No gene is listed for this step.

Histidine biosynthesis, PRPP => histidine (module M00026, partly present)
1. 5-Phospho-alpha-D-ribose 1-diphosphate <=> 1-(5-Phospho-D-ribosyl)-ATP. 1-(5-Phospho-D-ribosyl)-ATP + Diphosphate <=> ATP + 5-Phospho-alpha-D-ribose 1-diphosphate (R01071, EC 2.4.2.17). Catalysed by ATP phosphoribosyltransferase: hisG (OXH18_01625); ATP phosphoribosyltransferase regulatory subunit: OXH18_17720.
2. 1-(5-Phospho-D-ribosyl)-ATP <=> Phosphoribosyl-AMP. 1-(5-Phospho-D-ribosyl)-ATP + H2O <=> Phosphoribosyl-AMP + Diphosphate (R04035, EC 3.6.1.31). Catalysed by phosphoribosyl-AMP cyclohydrolase / phosphoribosyl-ATP pyrophosphohydrolase: hisIE (OXH18_06640).
3. Phosphoribosyl-AMP <=> 5-(5-Phospho-D-ribosylaminoformimino)-1-(5-phosphoribosyl)-imidazole-4-carboxamide. Phosphoribosyl-AMP + H2O <=> 5-(5-Phospho-D-ribosylaminoformimino)-1-(5-phosphoribosyl)-imidazole-4-carboxamide (R04037, EC 3.5.4.19). Catalysed by phosphoribosyl-AMP cyclohydrolase / phosphoribosyl-ATP pyrophosphohydrolase: hisIE.
4. 5-(5-Phospho-D-ribosylaminoformimino)-1-(5-phosphoribosyl)-imidazole-4-carboxamide <=> N-(5'-Phospho-D-1'-ribulosylformimino)-5-amino-1-(5''-phospho-D-ribosyl)-4-imidazolecarboxamide (R04640, EC 5.3.1.16). Catalysed by phosphoribosylformimino-5-aminoimidazole carboxamide ribotide isomerase: hisA (OXH18_10235).
5. N-(5'-Phospho-D-1'-ribulosylformimino)-5-amino-1-(5''-phospho-D-ribosyl)-4-imidazolecarboxamide <=> D-erythro-1-(Imidazol-4-yl)glycerol 3-phosphate. N-(5'-Phospho-D-1'-ribulosylformimino)-5-amino-1-(5''-phospho-D-ribosyl)-4-imidazolecarboxamide + L-Glutamine <=> D-erythro-1-(Imidazol-4-yl)glycerol 3-phosphate + 1-(5'-Phosphoribosyl)-5-amino-4-imidazolecarboxamide + L-Glutamate (R04558, EC 4.3.2.10). Catalysed by imidazole glycerol-phosphate synthase subunit HisF: hisF (OXH18_02045); imidazole glycerol-phosphate synthase subunit HisH: hisH (OXH18_13020).
6. D-erythro-1-(Imidazol-4-yl)glycerol 3-phosphate <=> 3-(Imidazol-4-yl)-2-oxopropyl phosphate. D-erythro-1-(Imidazol-4-yl)glycerol 3-phosphate <=> 3-(Imidazol-4-yl)-2-oxopropyl phosphate + H2O (R03457, EC 4.2.1.19). Catalysed by imidazoleglycerol-phosphate dehydratase: hisB (OXH18_20155).
7. 3-(Imidazol-4-yl)-2-oxopropyl phosphate <=> L-Histidinol phosphate. L-Histidinol phosphate + 2-Oxoglutarate <=> 3-(Imidazol-4-yl)-2-oxopropyl phosphate + L-Glutamate (R03243, EC 2.6.1.9). Catalysed by histidinol-phosphate aminotransferase: hisC (OXH18_12370), OXH18_16295.
8. L-Histidinol phosphate <=> L-Histidinol. Reaction R03013. No gene is listed for this step.
9. L-Histidinol <=> L-Histidinal. L-Histidinol + NAD+ <=> L-Histidinal + NADH + H+ (R03012, EC 1.1.1.23). Catalysed by histidinol dehydrogenase: hisD (OXH18_24795).
10. L-Histidinal <=> L-Histidine. L-Histidinal + H2O + NAD+ <=> L-Histidine + NADH + H+ (R01163, EC 1.1.1.23). Catalysed by histidinol dehydrogenase: hisD.

Phylloquinone biosynthesis, chorismate (+ phytyl-PP) => phylloquinol (module M00932, partly present)
1. Chorismate <=> Isochorismate (R01717, EC 5.4.4.2). Catalysed by menaquinone-specific isochorismate synthase: OXH18_12385.
2. Isochorismate <=> 2-Succinyl-5-enolpyruvyl-6-hydroxy-3-cyclohexene-1-carboxylate. Isochorismate + 2-Oxoglutarate <=> 2-Succinyl-5-enolpyruvyl-6-hydroxy-3-cyclohexene-1-carboxylate + CO2 (R08165, EC 2.2.1.9). Catalysed by 2-succinyl-5-enolpyruvyl-6-hydroxy-3-cyclohexene-1-carboxylate synthase: menD (OXH18_23675).
3. 2-Succinyl-5-enolpyruvyl-6-hydroxy-3-cyclohexene-1-carboxylate <=> (1R,6R)-6-Hydroxy-2-succinylcyclohexa-2,4-diene-1-carboxylate. Reaction R08166. No gene is listed for this step.
4. (1R,6R)-6-Hydroxy-2-succinylcyclohexa-2,4-diene-1-carboxylate <=> 2-Succinylbenzoate. 2-Succinylbenzoate + H2O <=> (1R,6R)-6-Hydroxy-2-succinylcyclohexa-2,4-diene-1-carboxylate (R04031, EC 4.2.1.113). Catalysed by o-succinylbenzoate synthase: OXH18_20000.
5. 2-Succinylbenzoate <=> 2-Succinylbenzoyl-CoA. ATP + 2-Succinylbenzoate + CoA <=> AMP + Diphosphate + 2-Succinylbenzoyl-CoA (R04030, EC 6.2.1.26). Catalysed by o-succinylbenzoate---CoA ligase: OXH18_20005.
6. 2-Succinylbenzoyl-CoA <=> 1,4-Dihydroxy-2-naphthoyl-CoA. 2-Succinylbenzoyl-CoA <=> 1,4-Dihydroxy-2-naphthoyl-CoA + H2O (R07263, EC 4.1.3.36). Catalysed by naphthoate synthase: menB (OXH18_24120).
7. 1,4-Dihydroxy-2-naphthoyl-CoA <=> 1,4-Dihydroxy-2-naphthoate. 1,4-Dihydroxy-2-naphthoyl-CoA + H2O <=> 1,4-Dihydroxy-2-naphthoate + CoA (R07262, EC 3.1.2.28). Catalysed by 1,4-dihydroxy-2-naphthoyl-CoA hydrolase: OXH18_04805.
8. 1,4-Dihydroxy-2-naphthoate <=> 2-Carboxy-1,4-naphthoquinone. Reaction R12254. No gene is listed for this step.
9. 2-Carboxy-1,4-naphthoquinone + Phytyl diphosphate <=> 2-Phytyl-1,4-naphthoquinone. Phytyl diphosphate + 2-Carboxy-1,4-naphthoquinone <=> 2-Phytyl-1,4-naphthoquinone + Diphosphate + CO2 (R12255, EC 2.5.1.130). Catalysed by 2-carboxy-1,4-naphthoquinone phytyltransferase: menA (OXH18_21405).
10. 2-Phytyl-1,4-naphthoquinone <=> Demethylphylloquinol. 2-Phytyl-1,4-naphthoquinone + NADPH + H+ <=> Demethylphylloquinol + NADP+ (R11061, EC 1.6.5.12). Catalysed by demethylphylloquinone reductase: OXH18_01100.
11. Demethylphylloquinol <=> Phylloquinol. Demethylphylloquinol + S-Adenosyl-L-methionine <=> Phylloquinol + S-Adenosyl-L-homocysteine (R04994, EC 2.1.1.329). Catalysed by demethylphylloquinol methyltransferase: ubiE (OXH18_19465).

Cobalamin biosynthesis, aerobic, uroporphyrinogen III => precorrin 2 => cobyrinate a,c-diamide (module M00925, partly present)
1. Uroporphyrinogen III <=> Precorrin 2. Reaction R03194 (cobA), as in step 1 of module M00924.
2. Precorrin 2 <=> Precorrin 3A. S-Adenosyl-L-methionine + Precorrin 2 <=> S-Adenosyl-L-homocysteine + Precorrin 3A + H+ (R03948, EC 2.1.1.130). Catalysed by precorrin-2/cobalt-factor-2 C20-methyltransferase: OXH18_21965.
3. Precorrin 3A <=> Precorrin 3B. Reaction R05217. No gene is listed for this step.
4. Precorrin 3B <=> Precorrin 4. S-Adenosyl-L-methionine + Precorrin 3B <=> S-Adenosyl-L-homocysteine + Precorrin 4 (R05180, EC 2.1.1.131). Catalysed by cobalt-precorrin 5A hydrolase / cobalt-factor III methyltransferase / precorrin-3B C17-methyltransferase: cobJ.
5. Precorrin 4 <=> Precorrin 5. S-Adenosyl-L-methionine + Precorrin 4 <=> S-Adenosyl-L-homocysteine + Precorrin 5 (R05181, EC 2.1.1.133). Catalysed by precorrin-4/cobalt-precorrin-4 C11-methyltransferase: cobM.
6. Precorrin 5 <=> Precorrin 6X. Reaction R05219. No gene is listed for this step.
7. Precorrin 6X <=> Precorrin 6Y. Precorrin 6Y + NADP+ <=> Precorrin 6X + NADPH + H+ (R05150, EC 1.3.1.54). Catalysed by precorrin-6A/cobalt-precorrin-6A reductase: OXH18_23545.
8. Precorrin 6Y <=> Precorrin 8X. 2 S-Adenosyl-L-methionine + Precorrin 6Y <=> 2 S-Adenosyl-L-homocysteine + Precorrin 8X + CO2 (R05149, EC 2.1.1.132). Catalysed by precorrin-6B C5,15-methyltransferase / cobalt-precorrin-6B C5,C15-methyltransferase: cbiE.
9. Precorrin 8X <=> Hydrogenobyrinate (R05177, EC 5.4.99.61). Catalysed by precorrin-8X/cobalt-precorrin-8 methylmutase: OXH18_08950, OXH18_13080.
10. Hydrogenobyrinate <=> Hydrogenobyrinate a,c diamide. Hydrogenobyrinate + 2 L-Glutamine + 2 ATP + 2 H2O <=> Hydrogenobyrinate a,c diamide + 2 Orthophosphate + 2 L-Glutamate + 2 ADP (R05224, EC 6.3.5.9). Catalysed by cobyrinic acid a,c-diamide synthase: OXH18_21195.
11. Hydrogenobyrinate a,c diamide <=> Cob(II)yrinate a,c diamide. Hydrogenobyrinate a,c diamide + Cobalt ion + ATP + H2O <=> Cob(II)yrinate a,c diamide + Orthophosphate + ADP + H+ (R05227, EC 6.6.1.2). Catalysed by cobaltochelatase CobN: cobN (OXH18_22100).

Riboflavin biosynthesis, plants and bacteria, GTP => riboflavin/FMN/FAD (module M00125, partly present)
1. GTP <=> 2,5-Diamino-6-(5-phospho-D-ribosylamino)pyrimidin-4(3H)-one. GTP + 4 H2O <=> Formate + 2,5-Diamino-6-(5-phospho-D-ribosylamino)pyrimidin-4(3H)-one + 2 Orthophosphate (R00425, EC 3.5.4.25). Catalysed by 3,4-dihydroxy 2-butanone 4-phosphate synthase / GTP cyclohydrolase II: ribBA (OXH18_10970).
2. 2,5-Diamino-6-(5-phospho-D-ribosylamino)pyrimidin-4(3H)-one <=> 5-Amino-6-(5'-phosphoribosylamino)uracil. 2,5-Diamino-6-(5-phospho-D-ribosylamino)pyrimidin-4(3H)-one + H2O <=> 5-Amino-6-(5'-phosphoribosylamino)uracil + Ammonia (R03459, EC 3.5.4.26). Catalysed by diaminohydroxyphosphoribosylaminopyrimidine deaminase / 5-amino-6-(5-phosphoribosylamino)uracil reductase: ribD (OXH18_24085).
3. 5-Amino-6-(5'-phosphoribosylamino)uracil <=> 5-Amino-6-(5'-phospho-D-ribitylamino)uracil. 5-Amino-6-(5'-phospho-D-ribitylamino)uracil + NADP+ <=> 5-Amino-6-(5'-phosphoribosylamino)uracil + NADPH + H+ (R03458, EC 1.1.1.193). Catalysed by diaminohydroxyphosphoribosylaminopyrimidine deaminase / 5-amino-6-(5-phosphoribosylamino)uracil reductase: ribD.
4. 5-Amino-6-(5'-phospho-D-ribitylamino)uracil <=> 5-Amino-6-(1-D-ribitylamino)uracil. Reaction R07280. No gene is listed for this step.
5. New starting compound: D-Ribulose 5-phosphate <=> L-3,4-Dihydroxybutan-2-one 4-phosphate. D-Ribulose 5-phosphate <=> L-3,4-Dihydroxybutan-2-one 4-phosphate + Formate (R07281, EC 4.1.99.12). Catalysed by 3,4-dihydroxy 2-butanone 4-phosphate synthase / GTP cyclohydrolase II: ribBA.
6. 5-Amino-6-(1-D-ribitylamino)uracil + L-3,4-Dihydroxybutan-2-one 4-phosphate <=> 6,7-Dimethyl-8-(D-ribityl)lumazine. 5-Amino-6-(1-D-ribitylamino)uracil + L-3,4-Dihydroxybutan-2-one 4-phosphate <=> 6,7-Dimethyl-8-(D-ribityl)lumazine + 2 H2O + Orthophosphate (R04457, EC 2.5.1.78). Catalysed by 6,7-dimethyl-8-ribityllumazine synthase: ribH (OXH18_13300).
7. 6,7-Dimethyl-8-(D-ribityl)lumazine <=> Riboflavin. 2 6,7-Dimethyl-8-(D-ribityl)lumazine <=> Riboflavin + 5-Amino-6-(1-D-ribitylamino)uracil (R00066, EC 2.5.1.9). Catalysed by riboflavin synthase: ribE (OXH18_10360).
8. Riboflavin <=> FMN. ATP + Riboflavin <=> ADP + FMN (R00549, EC 2.7.1.26). Catalysed by riboflavin kinase / FMN adenylyltransferase: OXH18_13365.
9. FMN <=> FAD. ATP + FMN <=> Diphosphate + FAD (R00161, EC 2.7.7.2). Catalysed by riboflavin kinase / FMN adenylyltransferase: OXH18_13365.

Cobalamin biosynthesis, cobyrinate a,c-diamide => cobalamin (module M00122, partly present)
1. Cob(II)yrinate a,c diamide <=> Adenosyl cobyrinate a,c diamide. 2 ATP + 2 Cob(II)yrinate a,c diamide + [Reduced NADPH---hemoprotein reductase] <=> 2 Triphosphate + 2 Adenosyl cobyrinate a,c diamide + [Oxidized NADPH---hemoprotein reductase] (R12184, EC 2.5.1.17). Catalysed by cob(I)alamin adenosyltransferase: OXH18_01200; cob(I)alamin adenosyltransferase: cobO (OXH18_10145), OXH18_11060.
2. Adenosyl cobyrinate a,c diamide <=> Adenosyl cobyrinate hexaamide. Adenosyl cobyrinate a,c diamide + 4 L-Glutamine + 4 ATP + 4 H2O <=> Adenosyl cobyrinate hexaamide + 4 L-Glutamate + 4 Orthophosphate + 4 ADP (R05225, EC 6.3.5.10). Catalysed by adenosylcobyric acid synthase: cobQ (OXH18_19745).
3. Adenosyl cobyrinate hexaamide <=> Adenosyl cobinamide. ATP + Adenosyl cobyrinate hexaamide + (R)-1-Aminopropan-2-ol <=> ADP + Orthophosphate + Adenosyl cobinamide (R07302, EC 6.3.1.10). Catalysed by adenosylcobinamide-phosphate synthase: cbiB (OXH18_18020).
4. Adenosyl cobinamide <=> Adenosyl cobinamide phosphate. Adenosyl cobinamide + ATP <=> Adenosyl cobinamide phosphate + ADP (R05221, EC 2.7.1.156). Catalysed by adenosylcobinamide kinase / adenosylcobinamide-phosphate guanylyltransferase: cobU (OXH18_12035). Alternatively: Adenosyl cobinamide + GTP <=> Adenosyl cobinamide phosphate + GDP (R06558, EC 2.7.1.156). Catalysed by adenosylcobinamide kinase / adenosylcobinamide-phosphate guanylyltransferase: cobU.
  Alternative to steps 3-4: Adenosyl cobyrinate hexaamide <=> Adenosyl cobinamide phosphate. Adenosyl cobyrinate hexaamide + D-1-Aminopropan-2-ol O-phosphate + ATP <=> Adenosyl cobinamide phosphate + ADP + Orthophosphate (R06529, EC 6.3.1.10). Catalysed by adenosylcobinamide-phosphate synthase: cbiB.
5. Adenosyl cobinamide phosphate <=> Adenosine-GDP-cobinamide. Adenosyl cobinamide phosphate + GTP <=> Adenosine-GDP-cobinamide + Diphosphate (R05222, EC 2.7.7.62). Catalysed by adenosylcobinamide kinase / adenosylcobinamide-phosphate guanylyltransferase: cobU.
6. New starting compound: Dimethylbenzimidazole <=> N1-(5-Phospho-alpha-D-ribosyl)-5,6-dimethylbenzimidazole. Reaction R04148. No gene is listed for this step.
7. N1-(5-Phospho-alpha-D-ribosyl)-5,6-dimethylbenzimidazole <=> alpha-Ribazole. Reaction R04594. No gene is listed for this step.
8. Adenosine-GDP-cobinamide + alpha-Ribazole <=> Cobamide coenzyme. Cobamide coenzyme + GMP <=> Adenosine-GDP-cobinamide + alpha-Ribazole (R05223, EC 2.7.8.26). Catalysed by adenosylcobinamide-GDP ribazoletransferase: cobS (OXH18_07730).

Pimeloyl-ACP biosynthesis, BioC-BioH pathway, malonyl-ACP => pimeloyl-ACP (module M00572, partly present)
1. Malonyl-[acyl-carrier protein] <=> Malonyl-[acp] methyl ester. Reaction R09543. No gene is listed for this step.
2. Malonyl-[acp] methyl ester <=> 3-Ketoglutaryl-[acp] methyl ester. Malonyl-[acp] methyl ester + Malonyl-[acyl-carrier protein] <=> 3-Ketoglutaryl-[acp] methyl ester + CO2 + Acyl-carrier protein (R10115, EC 2.3.1.179). Catalysed by 3-oxoacyl-[acyl-carrier-protein] synthase II: fabF, OXH18_19130.
3. 3-Ketoglutaryl-[acp] methyl ester <=> 3-Hydroxyglutaryl-[acp] methyl ester. 3-Ketoglutaryl-[acp] methyl ester + NADPH + H+ <=> 3-Hydroxyglutaryl-[acp] methyl ester + NADP+ (R10116, EC 1.1.1.100). Catalysed by 3-oxoacyl-[acyl-carrier protein] reductase: OXH18_07895, fabG.
4. 3-Hydroxyglutaryl-[acp] methyl ester <=> Enoylglutaryl-[acp] methyl ester. 3-Hydroxyglutaryl-[acp] methyl ester <=> Enoylglutaryl-[acp] methyl ester + H2O (R10117, EC 4.2.1.59). Catalysed by 3-hydroxyacyl-[acyl-carrier-protein] dehydratase: fabZ.
5. Enoylglutaryl-[acp] methyl ester <=> Glutaryl-[acp] methyl ester. Enoylglutaryl-[acp] methyl ester + NADPH + H+ <=> Glutaryl-[acp] methyl ester + NADP+ (R10118, EC 1.3.1.10). Catalysed by enoyl-[acyl-carrier protein] reductase I: fabI.
6. Glutaryl-[acp] methyl ester <=> 3-Ketopimeloyl-[acp] methyl ester. Glutaryl-[acp] methyl ester + Malonyl-[acyl-carrier protein] <=> 3-Ketopimeloyl-[acp] methyl ester + CO2 + Acyl-carrier protein (R10119, EC 2.3.1.179). Catalysed by 3-oxoacyl-[acyl-carrier-protein] synthase II: fabF, OXH18_19130.
7. 3-Ketopimeloyl-[acp] methyl ester <=> 3-Hydroxypimeloyl-[acp] methyl ester. 3-Ketopimeloyl-[acp] methyl ester + NADPH + H+ <=> 3-Hydroxypimeloyl-[acp] methyl ester + NADP+ (R10120, EC 1.1.1.100). Catalysed by 3-oxoacyl-[acyl-carrier protein] reductase: OXH18_07895, fabG.
8. 3-Hydroxypimeloyl-[acp] methyl ester <=> Enoylpimeloyl-[acp] methyl ester. 3-Hydroxypimeloyl-[acp] methyl ester <=> Enoylpimeloyl-[acp] methyl ester + H2O (R10121, EC 4.2.1.59). Catalysed by 3-hydroxyacyl-[acyl-carrier-protein] dehydratase: fabZ.
9. Enoylpimeloyl-[acp] methyl ester <=> Pimeloyl-[acyl-carrier protein] methyl ester. Enoylpimeloyl-[acp] methyl ester + NADPH + H+ <=> Pimeloyl-[acyl-carrier protein] methyl ester + NADP+ (R10122, EC 1.3.1.10). Catalysed by enoyl-[acyl-carrier protein] reductase I: fabI.
10. Pimeloyl-[acyl-carrier protein] methyl ester <=> Pimeloyl-[acyl-carrier protein]. Reaction R09725. No gene is listed for this step.

Shikimate pathway, phosphoenolpyruvate + erythrose-4P => chorismate (module M00022, partly present)
1. Phosphoenolpyruvate + D-Erythrose 4-phosphate <=> 2-Dehydro-3-deoxy-D-arabino-heptonate 7-phosphate. Phosphoenolpyruvate + D-Erythrose 4-phosphate + H2O <=> 2-Dehydro-3-deoxy-D-arabino-heptonate 7-phosphate + Orthophosphate (R01826, EC 2.5.1.54). Catalysed by 3-deoxy-7-phosphoheptulonate synthase: OXH18_00445; 3-deoxy-7-phosphoheptulonate synthase: aroF (OXH18_02990), aroF (OXH18_24110).
2. 2-Dehydro-3-deoxy-D-arabino-heptonate 7-phosphate <=> 3-Dehydroquinate. 2-Dehydro-3-deoxy-D-arabino-heptonate 7-phosphate <=> 3-Dehydroquinate + Orthophosphate (R03083, EC 4.2.3.4). Catalysed by 3-dehydroquinate synthase: aroB (OXH18_20530).
3. 3-Dehydroquinate <=> 3-Dehydroshikimate. 3-Dehydroquinate <=> 3-Dehydroshikimate + H2O (R03084, EC 4.2.1.10). Catalysed by 3-dehydroquinate dehydratase II: aroQ (OXH18_19790).
4. 3-Dehydroshikimate <=> Shikimate. Reaction R02413. No gene is listed for this step.
5. Shikimate <=> Shikimate 3-phosphate. ATP + Shikimate <=> ADP + Shikimate 3-phosphate (R02412, EC 2.7.1.71). Catalysed by shikimate kinase: OXH18_16600.
